Teichoic acid biosynthesis - Pseudomonas monteilii SB3101
KEGG pathway pmot00552
Organism: Pseudomonas monteilii SB3101 (Prokaryotes > Bacteria > other Gammaproteobacteria > Pseudomonas)
Projected from a reference pathway through KEGG orthologs, so not all of it need apply to this organism.
Class: Metabolism > Glycan biosynthesis and metabolism

Reactions:
di-trans,poly-cis-Undecaprenyl diphosphate => di-trans,poly-cis-Undecaprenyl phosphate. di-trans,poly-cis-Undecaprenyl diphosphate + H2O <=> di-trans,poly-cis-Undecaprenyl phosphate + Orthophosphate (R05627, EC 3.6.1.27). Catalysed by undecaprenyl-diphosphatase: X970_11365.
UDP-N-acetyl-alpha-D-glucosamine => UDP-2-acetamido-4-dehydro-2,6-dideoxyglucose. UDP-N-acetyl-alpha-D-glucosamine <=> UDP-2-acetamido-4-dehydro-2,6-dideoxyglucose + H2O (R10266, EC 4.2.1.135). Catalysed by UDP-N-acetylglucosamine 4,6-dehydratase: X970_05140.
